AGORA2 Pseudomonas monteilii QM: Sulfur metabolism
Organism: Pseudomonas monteilii QM
9 reactions and 14 genes.
Reactions are grouped by the subsystem they have in other AGORA2 strains.

- Menaquinol 8 + Phosphoadenosine phosphosulfate => 2 proton + Menaquinone 8 + adenosine 3,5-bismonophosphate(4-) + Sulfite in the cytoplasm. Adenosine phosphosulfate reductase (Menaquinol) (EC 1.8.4.8), encoded by 1123524.3.peg.3985.
- 3 Water + Hydrogen sulfide + 3 Nicotinamide adenine dinucleotide phosphate <=> 5 proton + 3 Nicotinamide adenine dinucleotide phosphate - reduced + Sulfite in the cytoplasm. sulfite reductase (NADPH2) (EC 1.8.2.2), encoded by g.24403.CDS.3522.
- hydrogen cyanide + thiosulfate(2-) <=> proton + Sulfite + thiocyanate in the cytoplasm. Thiosulfate Sulfurtransferase (EC 2.8.1.1), encoded by g.24403.CDS.5006.
- 2 Reduced glutathione + thiosulfate(2-) <=> Oxidized glutathione + Hydrogen sulfide + Sulfite in the cytoplasm. Thiosulfate thiol sulfurtransferase, encoded by g.24403.CDS.160.
- ATP + GTP + Water + sulfate => 5-adenylyl sulfate(2-) + GDP + hydrogenphosphate + Diphosphate in the cytoplasm. Sulfate adenyltransferase (EC 2.7.7.4), encoded by 1123524.3.peg.2693 or 1123524.3.peg.2694.
- 2-Oxoglutarate + O2 + Taurine => Aminoacetaldehyde + Carbon dioxide + proton + Sulfite + Succinate in the cytoplasm. Taurine dioxygenase (EC 1.14.11.17), encoded by g.24403.CDS.3621 or g.24403.CDS.3186 or g.24403.CDS.3973.
- Reduced FMN + O2 + Taurine => Aminoacetaldehyde + FMN + Water + proton + Sulfite in the cytoplasm. FMN-dependent monooxygenase taurine, encoded by g.24403.CDS.3721 or g.24403.CDS.3941.
- Water + Phosphoadenosine phosphosulfate + Reduced thioredoxin => AMP + 2 proton + hydrogenphosphate + Sulfite + Oxidized thioredoxin in the cytoplasm. AMP,sulfite:thioredoxin-disulfide oxidoreductase(adenosine-5-phosphosulfate-forming) (EC 1.8.4.10), encoded by g.24403.CDS.3651 and g.24403.CDS.3651.
- proton + Nicotinamide adenine dinucleotide phosphate - reduced + Oxidized thioredoxin <=> Nicotinamide adenine dinucleotide phosphate + Reduced thioredoxin in the cytoplasm. Thioredoxin reductase (EC 1.8.1.9), encoded by g.24403.CDS.2101 or g.24403.CDS.282.